One subsystem of AGORA2 Klebsiella pneumoniae 646 1568, a genome-scale metabolic model of Klebsiella pneumoniae 646 1568, version 2.01: 5 reactions and 9 genes.
Reactions are grouped by the subsystem they have in other AGORA2 strains.

1. Cystathionine Gamma-Lyase, EC 4.4.1.1
   H2O + selenomethionine <=> 2-Oxobutanoate + Methaneselenol + Ammonium  (cytoplasm)
   Genes: 1304924.3.4516.peg

2. Se-Adenosylselenohomocysteine Hydrolase, EC 3.3.1.1
   H2O + Se-Adenosylselenohomocysteine => Adenosine + Selenohomocysteine  (cytoplasm)
   Genes: WP_002893884.1 or WP_002890202.1 or J054_RS18800

3. Selanocystathionine Beta-Synthase, EC 4.2.1.22
   Selenohomocysteine + L-serine => H2O + Selenocystathionine  (cytoplasm)
   Genes: WP_004150913.1 or J054_RS03515

4. Selenophosphate Synthase, EC 2.7.9.3
   ATP + H2O + Selenide => AMP + phosphate + Selenophosphate  (cytoplasm)
   Genes: J054_RS24010 or WP_002920552.1

5. selenocysteine synthase, EC 2.9.1.1
   Selenophosphate + L-Seryl-tRNA(Sec) => H+ + phosphate + L-Selenocysteinyl-tRNA(Sec)  (cytoplasm)
   Genes: WP_004151211.1

Genes: 1304924.3.4516.peg, WP_002893884.1, WP_002890202.1, J054_RS18800, WP_004151211.1, WP_004150913.1, J054_RS03515, J054_RS24010, WP_002920552.1

Subsystem: Selenoamino acid metabolism